A KEGG organism pathway
Organism: Pseudomonas solani PSBB082 (Prokaryotes > Bacteria > other Gammaproteobacteria > Pseudomonas)
Genes are placed on KEGG's reference pathway by orthology. The organism may not use every step.
Only part of this genome's gene assignments is listed here.

Reaction sequence 1 (genes listed for only part of it)
(1) Benzoate <=> (1R,6S)-1,6-Dihydroxycyclohexa-2,4-diene-1-carboxylate. Benzoate + NADH + H+ + Oxygen <=> (1R,6S)-1,6-Dihydroxycyclohexa-2,4-diene-1-carboxylate + NAD+ (R05621, EC 1.14.12.10). Catalysed by benzoate/toluate 1,2-dioxygenase subunit alpha: benA (ACSC9U_11490); benzoate/toluate 1,2-dioxygenase subunit beta: benB (ACSC9U_11485); benzoate/toluate 1,2-dioxygenase reductase component: benC (ACSC9U_11480).
(2) (1R,6S)-1,6-Dihydroxycyclohexa-2,4-diene-1-carboxylate <=> Catechol. Reaction R00813.
(3) New starting compound: Toluate <=> cis-1,2-Dihydroxy-4-methylcyclohexa-3,5-diene-1-carboxylate. Toluate + Oxygen + NADH + H+ <=> cis-1,2-Dihydroxy-4-methylcyclohexa-3,5-diene-1-carboxylate + NAD+ (R05290, EC 1.14.12.-). Catalysed by benzoate/toluate 1,2-dioxygenase subunit alpha: benA; benzoate/toluate 1,2-dioxygenase subunit beta: benB; benzoate/toluate 1,2-dioxygenase reductase component: benC.
(4) cis-1,2-Dihydroxy-4-methylcyclohexa-3,5-diene-1-carboxylate <=> 4-Methylcatechol. Reaction R05292.
(5) New starting compound: o-Toluate <=> 1,2-Dihydroxy-6-methylcyclohexa-3,5-dienecarboxylate. o-Toluate + Oxygen + NADH + H+ <=> 1,2-Dihydroxy-6-methylcyclohexa-3,5-dienecarboxylate + NAD+ (R05428, EC 1.14.12.-). Catalysed by benzoate/toluate 1,2-dioxygenase subunit alpha: benA; benzoate/toluate 1,2-dioxygenase subunit beta: benB; benzoate/toluate 1,2-dioxygenase reductase component: benC.
(6) 1,2-Dihydroxy-6-methylcyclohexa-3,5-dienecarboxylate <=> 2,3-Dihydroxytoluene. Reaction R05314.
(7) New starting compound: m-Methylbenzoate <=> 1,6-Dihydroxy-5-methylcyclohexa-2,4-dienecarboxylate. m-Methylbenzoate + NADH + Oxygen + H+ <=> 1,6-Dihydroxy-5-methylcyclohexa-2,4-dienecarboxylate + NAD+ (R05665, EC 1.14.12.-). Catalysed by benzoate/toluate 1,2-dioxygenase subunit alpha: benA; benzoate/toluate 1,2-dioxygenase subunit beta: benB; benzoate/toluate 1,2-dioxygenase reductase component: benC.
(8) 1,6-Dihydroxy-5-methylcyclohexa-2,4-dienecarboxylate <=> 2,3-Dihydroxytoluene. Reaction R05309.

Reaction sequence 2 (genes listed for only part of it)
(1) D-Fructose 6-phosphate + D-Glyceraldehyde 3-phosphate <=> D-Erythrose 4-phosphate + D-Xylulose 5-phosphate (R01067, EC 2.2.1.1). Catalysed by transketolase: tkt (ACSC9U_27880).
(2) D-Erythrose 4-phosphate + D-Fructose 6-phosphate <=> Sedoheptulose 7-phosphate + D-Glyceraldehyde 3-phosphate. Reaction R08575.
(3) Sedoheptulose 7-phosphate + D-Glyceraldehyde 3-phosphate <=> D-Ribose 5-phosphate + D-Xylulose 5-phosphate (R01641, EC 2.2.1.1). Catalysed by transketolase: tkt.
(4) D-Xylulose 5-phosphate <=> D-Ribulose 5-phosphate. Reaction R01529.
(5) D-Ribulose 5-phosphate <=> D-Ribose 5-phosphate. D-Ribose 5-phosphate <=> D-Ribulose 5-phosphate (R01056, EC 5.3.1.6). Catalysed by ribose 5-phosphate isomerase A: rpiA (ACSC9U_27355).

Reaction sequence 3 (genes listed for only part of it)
(1) beta-D-Glucose 6-phosphate <=> D-Glucono-1,5-lactone 6-phosphate. beta-D-Glucose 6-phosphate + NADP+ <=> D-Glucono-1,5-lactone 6-phosphate + NADPH + H+ (R02736, EC 1.1.1.363, 1.1.1.49). Catalysed by glucose-6-phosphate 1-dehydrogenase: zwf (ACSC9U_08995), zwf (ACSC9U_25180).
(2) D-Glucono-1,5-lactone 6-phosphate <=> 6-Phospho-D-gluconate. Reaction R02035.
(3) 6-Phospho-D-gluconate <=> 2-Dehydro-3-deoxy-6-phospho-D-gluconate. 6-Phospho-D-gluconate <=> 2-Dehydro-3-deoxy-6-phospho-D-gluconate + H2O (R02036, EC 4.2.1.12). Catalysed by phosphogluconate dehydratase: edd (ACSC9U_08930).
(4) 2-Dehydro-3-deoxy-6-phospho-D-gluconate <=> D-Glyceraldehyde 3-phosphate + Pyruvate. Reaction R05605.

Reaction sequence 4 (genes listed for only part of it)
(1) Catechol <=> cis,cis-Muconate. Catechol + Oxygen <=> cis,cis-Muconate (R00817, EC 1.13.11.1). Catalysed by catechol 1,2-dioxygenase: catA (ACSC9U_09660).
(2) cis,cis-Muconate <=> (S)-5-Oxo-2,5-dihydrofuran-2-acetate. Reaction R06989.
(3) (S)-5-Oxo-2,5-dihydrofuran-2-acetate <=> 2-Oxo-2,3-dihydrofuran-5-acetate (R06990, EC 5.3.3.4). Catalysed by muconolactone D-isomerase: catC (ACSC9U_09655).
(4) 2-Oxo-2,3-dihydrofuran-5-acetate <=> 3-Oxoadipate. Reaction R02991.

Further reactions
Acetyl-CoA <=> Malonyl-CoA. ATP + Acetyl-CoA + HCO3- <=> ADP + Orthophosphate + Malonyl-CoA (R00742, EC 6.4.1.2). Catalysed by acetyl-CoA carboxylase, biotin carboxylase subunit: accC (ACSC9U_21990); acetyl-CoA carboxylase carboxyl transferase subunit beta: accD (ACSC9U_16860).
3-Hydroxypropionyl-CoA <=> Propenoyl-CoA. 3-Hydroxypropionyl-CoA <=> Propenoyl-CoA + H2O (R03045, EC 4.2.1.17). Catalysed by 3-hydroxyacyl-CoA dehydrogenase / enoyl-CoA hydratase / 3-hydroxybutyryl-CoA epimerase / enoyl-CoA isomerase: fadB (ACSC9U_16380).
Propenoyl-CoA <=> Propanoyl-CoA. Propanoyl-CoA + NADP+ <=> Propenoyl-CoA + NADPH + H+ (R00919, EC 1.3.1.-). Catalysed by acrylyl-CoA reductase (NADPH): acuI (ACSC9U_09225).
Crotonoyl-CoA <=> (S)-3-Hydroxybutanoyl-CoA. (S)-3-Hydroxybutanoyl-CoA <=> Crotonoyl-CoA + H2O (R03026, EC 4.2.1.17). Catalysed by 3-hydroxyacyl-CoA dehydrogenase / enoyl-CoA hydratase / 3-hydroxybutyryl-CoA epimerase / enoyl-CoA isomerase: fadB.
(S)-3-Hydroxybutanoyl-CoA <=> Acetoacetyl-CoA. (S)-3-Hydroxybutanoyl-CoA + NAD+ <=> Acetoacetyl-CoA + NADH + H+ (R01975, EC 1.1.1.35). Catalysed by 3-hydroxyacyl-CoA dehydrogenase / enoyl-CoA hydratase / 3-hydroxybutyryl-CoA epimerase / enoyl-CoA isomerase: fadB.
Acetoacetyl-CoA <=> Acetyl-CoA. 2 Acetyl-CoA <=> CoA + Acetoacetyl-CoA (R00238, EC 2.3.1.16). Catalysed by acetyl-CoA acyltransferase: fadA (ACSC9U_16375).
4-Hydroxy-2-oxopentanoate <=> Pyruvate + Acetaldehyde. Acetaldehyde + Pyruvate <=> 4-Hydroxy-2-oxopentanoate (R00750, EC 4.1.3.39). Catalysed by 4-hydroxy 2-oxovalerate aldolase: dmpG (ACSC9U_18930).
Succinate <=> Succinyl-CoA. ATP + Succinate + CoA <=> ADP + Orthophosphate + Succinyl-CoA (R00405, EC 6.2.1.5). Catalysed by succinyl-CoA synthetase alpha subunit: sucD (ACSC9U_06145); succinyl-CoA synthetase beta subunit: sucC (ACSC9U_06140).
2-Oxoglutarate <=> Isocitrate. Isocitrate + NADP+ <=> 2-Oxoglutarate + CO2 + NADPH + H+ (R00267, EC 1.1.1.42). Catalysed by isocitrate dehydrogenase: icd (ACSC9U_08710).
Isocitrate <=> cis-Aconitate. Isocitrate <=> cis-Aconitate + H2O (R01900, EC 4.2.1.3). Catalysed by aconitate hydratase 2 / 2-methylisocitrate dehydratase: acnB (ACSC9U_15445).
cis-Aconitate <=> Citrate. Citrate <=> cis-Aconitate + H2O (R01325, EC 4.2.1.3). Catalysed by aconitate hydratase 2 / 2-methylisocitrate dehydratase: acnB.
Oxaloacetate + Acetyl-CoA <=> Citrate. Citrate + CoA <=> Acetyl-CoA + H2O + Oxaloacetate (R00351, EC 2.3.3.5). Catalysed by 2-methylcitrate synthase: prpC (ACSC9U_15590).
Isocitrate <=> Oxalosuccinate. Isocitrate + NADP+ <=> Oxalosuccinate + NADPH + H+ (R01899, EC 1.1.1.42). Catalysed by isocitrate dehydrogenase: icd.
Oxalosuccinate <=> 2-Oxoglutarate. Oxalosuccinate <=> 2-Oxoglutarate + CO2 (R00268, EC 1.1.1.42). Catalysed by isocitrate dehydrogenase: icd.
2-Oxoglutarate <=> L-Glutamate. L-Glutamate + NADP+ + H2O <=> 2-Oxoglutarate + Ammonia + NADPH + H+ (R00248, EC 1.4.1.13, 1.4.1.4). Catalysed by glutamate dehydrogenase (NADP+): gdhA (ACSC9U_20615); glutamate synthase (NADPH) large chain: gltB (ACSC9U_23025).
D-Glyceraldehyde 3-phosphate <=> Glycerone phosphate (R01015, EC 5.3.1.1). Catalysed by triosephosphate isomerase (TIM): tpiA (ACSC9U_29875).
L-2-Aminoadipate 6-semialdehyde <=> L-2-Aminoadipate (R13037). Catalysed by L-aminoadipate-semialdehyde dehydrogenase: amaB (ACSC9U_22260).
D-Glycerate <=> 2-Phospho-D-glycerate. D-Glycerate + ATP <=> 2-Phospho-D-glycerate + ADP (R08572, EC 2.7.1.165). Catalysed by glycerate 2-kinase: ACSC9U_14510.
beta-D-Glucose 6-phosphate <=> D-Glucono-1,5-lactone 6-phosphate. beta-D-Glucose 6-phosphate + NAD+ <=> D-Glucono-1,5-lactone 6-phosphate + NADH + H+ (R10907, EC 1.1.1.363). Catalysed by glucose-6-phosphate 1-dehydrogenase: zwf.
Phenylacetic acid <=> Phenylacetyl-CoA. ATP + Phenylacetic acid + CoA <=> AMP + Diphosphate + Phenylacetyl-CoA (R02539, EC 6.2.1.30). Catalysed by phenylacetate-CoA ligase: paaK (ACSC9U_10110).
5-Carboxy-2-pentenoyl-CoA <=> (3S)-3-Hydroxyadipyl-CoA. 5-Carboxy-2-pentenoyl-CoA + H2O <=> (3S)-3-Hydroxyadipyl-CoA (R06942, EC 4.2.1.17). Catalysed by 3-hydroxyacyl-CoA dehydrogenase / enoyl-CoA hydratase / 3-hydroxybutyryl-CoA epimerase / enoyl-CoA isomerase: fadB.
(3S)-3-Hydroxyadipyl-CoA <=> 3-Oxoadipyl-CoA. (3S)-3-Hydroxyadipyl-CoA + NAD+ <=> 3-Oxoadipyl-CoA + NADH + H+ (R06941, EC 1.1.1.35). Catalysed by 3-hydroxyacyl-CoA dehydrogenase / enoyl-CoA hydratase / 3-hydroxybutyryl-CoA epimerase / enoyl-CoA isomerase: fadB.
3-Oxoadipyl-CoA <=> Succinyl-CoA. Succinyl-CoA + Acetyl-CoA <=> CoA + 3-Oxoadipyl-CoA (R00829, EC 2.3.1.16, 2.3.1.174). Catalysed by acetyl-CoA acyltransferase: fadA; 3-oxoadipyl-CoA thiolase: pcaF (ACSC9U_10115), pcaF (ACSC9U_11445).
Acetyl phosphate <=> Acetyl-CoA. Acetyl-CoA + Orthophosphate <=> CoA + Acetyl phosphate (R00230, EC 2.3.1.8). Catalysed by phosphate acetyltransferase: pta (ACSC9U_00590).
10-Formyltetrahydrofolate <=> 5,10-Methenyltetrahydrofolate. 5,10-Methenyltetrahydrofolate + H2O <=> 10-Formyltetrahydrofolate + H+ (R01655, EC 3.5.4.9). Catalysed by methylenetetrahydrofolate dehydrogenase (NADP+) / methenyltetrahydrofolate cyclohydrolase: folD (ACSC9U_04940).
5,10-Methenyltetrahydrofolate <=> 5,10-Methylenetetrahydrofolate. 5,10-Methylenetetrahydrofolate + NADP+ <=> 5,10-Methenyltetrahydrofolate + NADPH (R01220, EC 1.5.1.5). Catalysed by methylenetetrahydrofolate dehydrogenase (NADP+) / methenyltetrahydrofolate cyclohydrolase: folD.
4-Phospho-L-aspartate <=> L-Aspartate 4-semialdehyde. L-Aspartate 4-semialdehyde + Orthophosphate + NADP+ <=> 4-Phospho-L-aspartate + NADPH + H+ (R02291, EC 1.2.1.11). Catalysed by aspartate-semialdehyde dehydrogenase: asd (ACSC9U_16885).
Sulfate <=> Adenylyl sulfate. ATP + Sulfate <=> Diphosphate + Adenylyl sulfate (R00529, EC 2.7.7.4). Catalysed by sulfate adenylyltransferase subunit 2: cysD (ACSC9U_19780).
3-(Methylthio)propanoyl-CoA <=> 3-(Methylthio)acryloyl-CoA. 3-(Methylthio)propanoyl-CoA + Acceptor <=> 3-(Methylthio)acryloyl-CoA + Reduced acceptor (R11130, EC 1.3.99.41). Catalysed by 3-(methylsulfanyl)propanoyl-CoA dehydrogenase: ACSC9U_04720.
2-Methylcitrate <=> 2-Methyl-trans-aconitate. 2-Methylcitrate <=> 2-Methyl-trans-aconitate + H2O (R11263, EC 4.2.1.117). Catalysed by 2-methylcitrate dehydratase (2-methyl-trans-aconitate forming): acnD (ACSC9U_15585).
2-Methyl-trans-aconitate <=> (Z)-But-2-ene-1,2,3-tricarboxylate (R11264, EC 5.3.3.-). Catalysed by 2-methylaconitate isomerase: prpF (ACSC9U_15580).
(Z)-But-2-ene-1,2,3-tricarboxylate <=> (2S,3R)-3-Hydroxybutane-1,2,3-tricarboxylate. (2S,3R)-3-Hydroxybutane-1,2,3-tricarboxylate <=> (Z)-But-2-ene-1,2,3-tricarboxylate + H2O (R04425, EC 4.2.1.99). Catalysed by aconitate hydratase 2 / 2-methylisocitrate dehydratase: acnB.
Acetaldehyde <=> Acetate. Acetaldehyde + NADP+ + H2O <=> Acetate + NADPH + H+ (R00711, EC 1.2.1.-). Catalysed by aldehyde dehydrogenase: exaC (ACSC9U_04470), exaC (ACSC9U_21320).
Glycolaldehyde <=> Glycolate. Glycolaldehyde + NAD+ + H2O <=> Glycolate + NADH + H+ (R01333, EC 1.2.1.21). Catalysed by lactaldehyde dehydrogenase / glycolaldehyde dehydrogenase: aldA (ACSC9U_04480).
Pyruvate <=> Phosphoenolpyruvate. ATP + Pyruvate <=> ADP + Phosphoenolpyruvate (R00200, EC 2.7.1.40). Catalysed by pyruvate kinase: pyk (ACSC9U_14515), pyk (ACSC9U_19210).
Pyruvate <=> Acetyl-CoA. Pyruvate + CoA + NAD+ <=> Acetyl-CoA + CO2 + NADH + H+ (R00209, EC 1.2.1.104). Catalysed by pyruvate dehydrogenase E1 component: aceE (ACSC9U_22805); dihydrolipoyl dehydrogenase: lpdA (ACSC9U_06135), lpdA (ACSC9U_09890); pyruvate dehydrogenase E2 component (dihydrolipoyllysine-residue acetyltransferase): aceF (ACSC9U_22810).
Pyruvate + Succinate semialdehyde <=> 2,4-Dihydroxyhept-2-enedioate. Succinate semialdehyde + Pyruvate <=> 2,4-Dihydroxyhept-2-enedioate (R01647, EC 4.1.2.52). Catalysed by 4-hydroxy-2-oxoheptanedioate aldolase: hpaI (ACSC9U_11945).
4-Methylcatechol <=> 3-Methyl-cis,cis-hexadienedioate. 4-Methylcatechol + Oxygen <=> 3-Methyl-cis,cis-hexadienedioate (R05299, EC 1.13.11.1). Catalysed by catechol 1,2-dioxygenase: catA.
L-Glutamate <=> L-Glutamine. 2 L-Glutamate + NADP+ <=> L-Glutamine + 2-Oxoglutarate + NADPH + H+ (R00114, EC 1.4.1.13). Catalysed by glutamate synthase (NADPH) large chain: gltB.
2-Oxoglutarate <=> Succinyl-CoA. 2-Oxoglutarate + CoA + NAD+ <=> Succinyl-CoA + CO2 + NADH + H+ (R08549, EC 1.2.1.105). Catalysed by dihydrolipoyl dehydrogenase: lpdA; 2-oxoglutarate dehydrogenase E2 component (dihydrolipoamide succinyltransferase): odhB (ACSC9U_06130).
L-Glutamyl-tRNA(Glu) <=> (S)-4-Amino-5-oxopentanoate. L-Glutamyl-tRNA(Glu) + NADPH + H+ <=> (S)-4-Amino-5-oxopentanoate + tRNA(Glu) + NADP+ (R04109, EC 1.2.1.70). Catalysed by glutamyl-tRNA reductase: hemA (ACSC9U_00270).
5-Aminolevulinate <=> Porphobilinogen. 2 5-Aminolevulinate <=> Porphobilinogen + 2 H2O (R00036, EC 4.2.1.24). Catalysed by porphobilinogen synthase: hemB (ACSC9U_26840).
Porphobilinogen <=> Hydroxymethylbilane. 4 Porphobilinogen + H2O <=> Hydroxymethylbilane + 4 Ammonia (R00084, EC 2.5.1.61). Catalysed by hydroxymethylbilane synthase: hemC (ACSC9U_26720).
Uroporphyrinogen III <=> Precorrin 2. 2 S-Adenosyl-L-methionine + Uroporphyrinogen III <=> 2 S-Adenosyl-L-homocysteine + Precorrin 2 (R03194, EC 2.1.1.107). Catalysed by uroporphyrin-III C-methyltransferase / precorrin-2 dehydrogenase / sirohydrochlorin ferrochelatase: cysG (ACSC9U_08775); uroporphyrin-III C-methyltransferase: cobA (ACSC9U_15525).
Precorrin 2 <=> Sirohydrochlorin. Precorrin 2 + NAD+ <=> Sirohydrochlorin + NADH + H+ (R03947, EC 1.3.1.76). Catalysed by uroporphyrin-III C-methyltransferase / precorrin-2 dehydrogenase / sirohydrochlorin ferrochelatase: cysG.
L-Serine <=> O-Acetyl-L-serine. L-Serine + Acetyl-CoA <=> O-Acetyl-L-serine + CoA (R00586, EC 2.3.1.30). Catalysed by serine O-acetyltransferase: cysE (ACSC9U_01310).
Toluate <=> cis-1,2-Dihydroxy-4-methylcyclohexa-3,5-diene-1-carboxylate. Toluate + Oxygen + NADPH + H+ <=> cis-1,2-Dihydroxy-4-methylcyclohexa-3,5-diene-1-carboxylate + NADP+ (R05291, EC 1.14.12.-). Catalysed by benzoate/toluate 1,2-dioxygenase subunit alpha: benA; benzoate/toluate 1,2-dioxygenase subunit beta: benB; benzoate/toluate 1,2-dioxygenase reductase component: benC.
4-Maleylacetoacetate <=> 4-Fumarylacetoacetate (R03181, EC 5.2.1.2). Catalysed by maleylacetoacetate isomerase: maiA (ACSC9U_07220).
4-Hydroxybenzoate <=> Phenol. 4-Hydroxybenzoate <=> Phenol + CO2 (R01238, EC 4.1.1.61). Catalysed by flavin prenyltransferase: ubiX (ACSC9U_21275).
3,4-Dihydroxybenzoate <=> 3-Carboxy-cis,cis-muconate. 3,4-Dihydroxybenzoate + Oxygen <=> 3-Carboxy-cis,cis-muconate (R01631, EC 1.13.11.3). Catalysed by protocatechuate 3,4-dioxygenase, alpha subunit: pcaG (ACSC9U_11515); protocatechuate 3,4-dioxygenase, beta subunit: pcaH (ACSC9U_11520).
4-Hydroxybenzoate <=> 4-Hydroxybenzoyl-CoA. 4-Hydroxybenzoyl-CoA + H2O <=> 4-Hydroxybenzoate + CoA (R01301, EC 3.1.2.23). Catalysed by 4-hydroxybenzoyl-CoA thioesterase: ybgC (ACSC9U_02800).
Benzoate <=> (1R,6S)-1,6-Dihydroxycyclohexa-2,4-diene-1-carboxylate. Benzoate + NADPH + H+ + Oxygen <=> (1R,6S)-1,6-Dihydroxycyclohexa-2,4-diene-1-carboxylate + NADP+ (R05622, EC 1.14.12.10). Catalysed by benzoate/toluate 1,2-dioxygenase subunit alpha: benA; benzoate/toluate 1,2-dioxygenase subunit beta: benB; benzoate/toluate 1,2-dioxygenase reductase component: benC.
Formaldehyde <=> Formate. Formaldehyde + NAD+ + H2O <=> Formate + NADH + H+ (R00604, EC 1.2.1.46). Catalysed by glutathione-independent formaldehyde dehydrogenase: fdhA (ACSC9U_28200).
3-Hydroxypimeloyl-CoA <=> 3-Oxopimeloyl-CoA. 3-Hydroxypimeloyl-CoA + NAD+ <=> 3-Oxopimeloyl-CoA + NADH + H+ (R05305, EC 1.1.1.35). Catalysed by 3-hydroxyacyl-CoA dehydrogenase / enoyl-CoA hydratase / 3-hydroxybutyryl-CoA epimerase / enoyl-CoA isomerase: fadB.
3-Oxopimeloyl-CoA <=> Glutaryl-CoA. 3-Oxopimeloyl-CoA + CoA <=> Glutaryl-CoA + Acetyl-CoA (R05586, EC 2.3.1.16). Catalysed by acetyl-CoA acyltransferase: fadA.
(S)-Allantoin <=> Allantoate. (S)-Allantoin + H2O <=> Allantoate (R02425, EC 3.5.2.5). Catalysed by allantoinase: puuE (ACSC9U_14420).
Allantoate <=> (S)-Ureidoglycolate + Urea. Allantoate + H2O <=> (S)-Ureidoglycolate + Urea (R02422, EC 3.5.3.4). Catalysed by allantoicase: alc (ACSC9U_14430).
Urea <=> HCO3- + Ammonia. Urea + 2 H2O <=> HCO3- + 2 Ammonia (R13420, EC 3.5.1.5). Catalysed by urease subunit alpha: ureC (ACSC9U_22085); urease subunit gamma: ureA (ACSC9U_22070).
O-Phospho-L-serine <=> L-Serine. O-Phospho-L-serine + H2O <=> L-Serine + Orthophosphate (R00582, EC 3.1.3.3). Catalysed by phosphoserine phosphatase: serB (ACSC9U_22515); phosphoserine / homoserine phosphotransferase: thrH (ACSC9U_15660).
L-Homoserine <=> O-Phospho-L-homoserine. ATP + L-Homoserine <=> ADP + O-Phospho-L-homoserine (R01771, EC 2.7.1.39). Catalysed by phosphoserine / homoserine phosphotransferase: thrH.
L-Homoserine <=> O-Succinyl-L-homoserine. Succinyl-CoA + L-Homoserine <=> CoA + O-Succinyl-L-homoserine (R01777, EC 2.3.1.46). Catalysed by homoserine O-acetyltransferase/O-succinyltransferase: metX (ACSC9U_27630).
(S)-Lactaldehyde <=> (S)-Lactate. (S)-Lactaldehyde + NAD+ + H2O <=> (S)-Lactate + NADH + H+ (R01446, EC 1.2.1.22). Catalysed by lactaldehyde dehydrogenase / glycolaldehyde dehydrogenase: aldA.
N-Succinyl-LL-2,6-diaminoheptanedioate <=> LL-2,6-Diaminoheptanedioate. N-Succinyl-LL-2,6-diaminoheptanedioate + H2O <=> Succinate + LL-2,6-Diaminoheptanedioate (R02734, EC 3.5.1.18). Catalysed by succinyl-diaminopimelate desuccinylase: dapE (ACSC9U_02150).
LL-2,6-Diaminoheptanedioate <=> meso-2,6-Diaminoheptanedioate (R02735, EC 5.1.1.7). Catalysed by diaminopimelate epimerase: dapF (ACSC9U_26640).
Geranoyl-CoA <=> 3-(4-Methylpent-3-en-1-yl)pent-2-enedioyl-CoA. ATP + Geranoyl-CoA + HCO3- <=> ADP + Orthophosphate + 3-(4-Methylpent-3-en-1-yl)pent-2-enedioyl-CoA (R03494, EC 6.4.1.5). Catalysed by geranyl-CoA carboxylase beta subunit: atuC (ACSC9U_15950).
3-(4-Methylpent-3-en-1-yl)pent-2-enedioyl-CoA <=> 3-Hydroxy-3-(4-methylpent-3-en-1-yl)glutaryl-CoA. 3-Hydroxy-3-(4-methylpent-3-en-1-yl)glutaryl-CoA <=> 3-(4-Methylpent-3-en-1-yl)pent-2-enedioyl-CoA + H2O (R03493, EC 4.2.1.57). Catalysed by isohexenylglutaconyl-CoA hydratase: atuE (ACSC9U_15960).
7-Methyl-3-oxo-6-octenoyl-CoA <=> 5-Methylhex-4-enoyl-CoA + Acetyl-CoA. 7-Methyl-3-oxo-6-octenoyl-CoA + CoA <=> 5-Methylhex-4-enoyl-CoA + Acetyl-CoA (R08091, EC 2.3.1.16). Catalysed by acetyl-CoA acyltransferase: fadA.
(2E)-5-Methylhexa-2,4-dienoyl-CoA <=> 3-Hydroxy-5-methylhex-4-enoyl-CoA. (2E)-5-Methylhexa-2,4-dienoyl-CoA + H2O <=> 3-Hydroxy-5-methylhex-4-enoyl-CoA (R08093, EC 4.2.1.17). Catalysed by 3-hydroxyacyl-CoA dehydrogenase / enoyl-CoA hydratase / 3-hydroxybutyryl-CoA epimerase / enoyl-CoA isomerase: fadB.
3-Hydroxy-5-methylhex-4-enoyl-CoA <=> 5-Methyl-3-oxo-4-hexenoyl-CoA. 3-Hydroxy-5-methylhex-4-enoyl-CoA + NAD+ <=> 5-Methyl-3-oxo-4-hexenoyl-CoA + NADH + H+ (R08094, EC 1.1.1.35). Catalysed by 3-hydroxyacyl-CoA dehydrogenase / enoyl-CoA hydratase / 3-hydroxybutyryl-CoA epimerase / enoyl-CoA isomerase: fadB.
5-Methyl-3-oxo-4-hexenoyl-CoA <=> 3-Methylcrotonyl-CoA. 5-Methyl-3-oxo-4-hexenoyl-CoA + CoA <=> 3-Methylcrotonyl-CoA + Acetyl-CoA (R08095, EC 2.3.1.16). Catalysed by acetyl-CoA acyltransferase: fadA.
O-Phospho-L-serine <=> 3-Phosphonooxypyruvate. O-Phospho-L-serine + 2-Oxoglutarate <=> 3-Phosphonooxypyruvate + L-Glutamate (R04173, EC 2.6.1.52). Catalysed by phosphoserine aminotransferase: serC (ACSC9U_17140).
2,3,4,5-Tetrahydrodipicolinate <=> (2S,4S)-4-Hydroxy-2,3,4,5-tetrahydrodipicolinate. 2,3,4,5-Tetrahydrodipicolinate + NAD+ + H2O <=> (2S,4S)-4-Hydroxy-2,3,4,5-tetrahydrodipicolinate + NADH + H+ (R04198, EC 1.17.1.8). Catalysed by 4-hydroxy-tetrahydrodipicolinate reductase: dapB (ACSC9U_29830).
2,3,4,5-Tetrahydrodipicolinate <=> (2S,4S)-4-Hydroxy-2,3,4,5-tetrahydrodipicolinate. 2,3,4,5-Tetrahydrodipicolinate + NADP+ + H2O <=> (2S,4S)-4-Hydroxy-2,3,4,5-tetrahydrodipicolinate + NADPH + H+ (R04199, EC 1.17.1.8). Catalysed by 4-hydroxy-tetrahydrodipicolinate reductase: dapB.
2,3,4,5-Tetrahydrodipicolinate <=> N-Succinyl-2-L-amino-6-oxoheptanedioate. Succinyl-CoA + 2,3,4,5-Tetrahydrodipicolinate + H2O <=> CoA + N-Succinyl-2-L-amino-6-oxoheptanedioate (R04365, EC 2.3.1.117). Catalysed by 2,3,4,5-tetrahydropyridine-2,6-dicarboxylate N-succinyltransferase: dapD (ACSC9U_02180).
Benzoylacetyl-CoA <=> Benzoyl-CoA. Benzoylacetyl-CoA + CoA <=> Benzoyl-CoA + Acetyl-CoA (R05506, EC 2.3.1.16). Catalysed by acetyl-CoA acyltransferase: fadA.
4-Chlorocatechol <=> 3-Chloro-cis,cis-muconate. 4-Chlorocatechol + Oxygen <=> 3-Chloro-cis,cis-muconate (R04258, EC 1.13.11.1). Catalysed by catechol 1,2-dioxygenase: catA.
2-Fluorobenzoate <=> 2-Fluorocyclohexadiene-cis,cis-1,2-diol-1-carboxylate. 2-Fluorobenzoate + NADH + H+ + Oxygen <=> 2-Fluorocyclohexadiene-cis,cis-1,2-diol-1-carboxylate + NAD+ (R08100, EC 1.14.12.10). Catalysed by benzoate/toluate 1,2-dioxygenase subunit alpha: benA; benzoate/toluate 1,2-dioxygenase subunit beta: benB; benzoate/toluate 1,2-dioxygenase reductase component: benC.
2-Fluorobenzoate <=> 6-Fluorocyclohexadiene-cis,cis-1,2-diol-1-carboxylate. 2-Fluorobenzoate + NADH + H+ + Oxygen <=> 6-Fluorocyclohexadiene-cis,cis-1,2-diol-1-carboxylate + NAD+ (R08101, EC 1.14.12.10). Catalysed by benzoate/toluate 1,2-dioxygenase subunit alpha: benA; benzoate/toluate 1,2-dioxygenase subunit beta: benB; benzoate/toluate 1,2-dioxygenase reductase component: benC.
3-Fluorocatechol <=> 2-Fluoro-cis,cis-muconate. 3-Fluorocatechol + Oxygen <=> 2-Fluoro-cis,cis-muconate (R08114, EC 1.13.11.1). Catalysed by catechol 1,2-dioxygenase: catA.
4-Fluorocatechol <=> 3-Fluoro-cis,cis-muconate. 4-Fluorocatechol + Oxygen <=> 3-Fluoro-cis,cis-muconate (R08115, EC 1.13.11.1). Catalysed by catechol 1,2-dioxygenase: catA.
3-Fluorobenzoate <=> 3-Fluorocyclohexadiene-cis,cis-1,2-diol-1-carboxylate. 3-Fluorobenzoate + NADH + Oxygen + H+ <=> 3-Fluorocyclohexadiene-cis,cis-1,2-diol-1-carboxylate + NAD+ (R08108, EC 1.14.12.10). Catalysed by benzoate/toluate 1,2-dioxygenase subunit alpha: benA; benzoate/toluate 1,2-dioxygenase subunit beta: benB; benzoate/toluate 1,2-dioxygenase reductase component: benC.
3-Fluorobenzoate <=> 5-Fluorocyclohexadiene-cis,cis-1,2-diol-1-carboxylate. 3-Fluorobenzoate + NADH + H+ + Oxygen <=> 5-Fluorocyclohexadiene-cis,cis-1,2-diol-1-carboxylate + NAD+ (R08109, EC 1.14.12.10). Catalysed by benzoate/toluate 1,2-dioxygenase subunit alpha: benA; benzoate/toluate 1,2-dioxygenase subunit beta: benB; benzoate/toluate 1,2-dioxygenase reductase component: benC.
4-Fluorobenzoate <=> 4-Fluorocyclohexadiene-cis,cis-1,2-diol-1-carboxylate. 4-Fluorobenzoate + NADH + H+ + Oxygen <=> 4-Fluorocyclohexadiene-cis,cis-1,2-diol-1-carboxylate + NAD+ (R08110, EC 1.14.12.10). Catalysed by benzoate/toluate 1,2-dioxygenase subunit alpha: benA; benzoate/toluate 1,2-dioxygenase subunit beta: benB; benzoate/toluate 1,2-dioxygenase reductase component: benC.
Tetrachlorocatechol <=> Tetrachloro-cis,cis-muconate. Tetrachlorocatechol + Oxygen <=> Tetrachloro-cis,cis-muconate (R09134, EC 1.13.11.1). Catalysed by catechol 1,2-dioxygenase: catA.
3,24-Dioxocholest-4-en-26-oyl-CoA <=> 3-Oxochol-4-en-24-oyl-CoA. 3,24-Dioxocholest-4-en-26-oyl-CoA + CoA <=> 3-Oxochol-4-en-24-oyl-CoA + Propanoyl-CoA (R13467, EC 2.3.1.16). Catalysed by acetyl-CoA acyltransferase: fadA.
3,22-Dioxochol-4-en-24-oyl-CoA <=> 3-Oxopregnene-20-carboxyl-CoA. 3,22-Dioxochol-4-en-24-oyl-CoA + CoA <=> 3-Oxopregnene-20-carboxyl-CoA + Acetyl-CoA (R13471, EC 2.3.1.16). Catalysed by acetyl-CoA acyltransferase: fadA.
3-[(3aS,4S,5R,7aS)-5-Hydroxy-7a-methyl-1-oxooctahydro-1H-inden-4-yl]-3-oxopropanoyl-CoA <=> (3aS,4S,5R,7aS)-5-Hydroxy-7a-methyl-1-oxooctahydro-1H-indene-4-carboxyl-CoA + Acetyl-CoA. 3-[(3aS,4S,5R,7aS)-5-Hydroxy-7a-methyl-1-oxooctahydro-1H-inden-4-yl]-3-oxopropanoyl-CoA + CoA <=> (3aS,4S,5R,7aS)-5-Hydroxy-7a-methyl-1-oxooctahydro-1H-indene-4-carboxyl-CoA + Acetyl-CoA (R13479, EC 2.3.1.16). Catalysed by acetyl-CoA acyltransferase: fadA.
9-Carboxy-6-methyl-3,7-dioxononanoyl-CoA <=> 7-Carboxy-4-methyl-5-oxoheptanoyl-CoA. 9-Carboxy-6-methyl-3,7-dioxononanoyl-CoA + CoA <=> 7-Carboxy-4-methyl-5-oxoheptanoyl-CoA + Acetyl-CoA (R13483, EC 2.3.1.16). Catalysed by acetyl-CoA acyltransferase: fadA.

Other genes on the map
prpB (ACSC9U_15595): methylisocitrate lyase [K03417; EC 4.1.3.30]
fdx (ACSC9U_01345): ferredoxin, 2Fe-2S [K04755]
sfnG (ACSC9U_12625): dimethylsulfone monooxygenase [K17228; EC 1.14.14.35]

Name of this pathway: Microbial metabolism in diverse environments - Pseudomonas solani PSBB082
KEGG pathway psob01120
Class: Pathway map

Modules complete in this genome
Pentose phosphate pathway, non-oxidative phase, fructose-6P => ribose-5P (M00007)
Benzoate degradation, benzoate => catechol / methylbenzoate => methylcatechol (M00551)
